Biosynthesis of secondary metabolites - Ricinus communis (castor bean) (part 3 of 5)
KEGG pathway rcu01110
Organism: Ricinus communis (castor bean) (Eukaryotes > Plants > Eudicots > Spurge family)
The steps and any description are KEGG's general ones. This genome's genes are matched to them by orthology.

Mugineic acid biosynthesis, methionine => 3-epihydroxymugineic acid (module M00953, partly present)
4) 3''-Deamino-3''-oxonicotianamine <=> 2'-Deoxymugineic acid. 2'-Deoxymugineic acid + NAD+ <=> 3''-Deamino-3''-oxonicotianamine + NADH + H+ (R07141, EC 1.1.1.285). Catalysed by 3''-deamino-3''-oxonicotianamine reductase: 8268142, 8268143, 8270375, 8270376, 8283448. Alternatively: 2'-Deoxymugineic acid + NADP+ <=> 3''-Deamino-3''-oxonicotianamine + NADPH + H+ (R07142, EC 1.1.1.285). Catalysed by 3''-deamino-3''-oxonicotianamine reductase: 8268142, 8268143, 8270375, 8270376, 8283448.
5) 2'-Deoxymugineic acid <=> Mugineic acid. Reaction R07185. No gene is listed for this step.
6) Mugineic acid <=> 3-Epihydroxymugineic acid. Reaction R07186. No gene is listed for this step.
7) From the product of step 4: 2'-Deoxymugineic acid <=> 3-Epihydroxy-2'-deoxymugineic acid. Reaction R07187. No gene is listed for this step.
8) 3-Epihydroxy-2'-deoxymugineic acid <=> 3-Epihydroxymugineic acid. Reaction R12826. No gene is listed for this step.

Phenylalanine biosynthesis, chorismate => phenylpyruvate => phenylalanine (module M00024, partly present)
1) Chorismate <=> Prephenate. Reaction R01715 (8274187, 8281280, 8289155), as in step 1 of module M00040.
2) Prephenate <=> Phenylpyruvate. Prephenate <=> Phenylpyruvate + H2O + CO2 (R01373, EC 4.2.1.51, 4.2.1.91). Catalysed by arogenate/prephenate dehydratase: 8260688, 8267024, 8284188, 8289746.
3) Phenylpyruvate <=> L-Phenylalanine. L-Phenylalanine + 2-Oxoglutarate <=> Phenylpyruvate + L-Glutamate (R00694, EC 2.6.1.1, 2.6.1.5, 2.6.1.9). Catalysed by aspartate aminotransferase, chloroplastic: 8274213; tyrosine aminotransferase: 8263465, 8269138, 8269139; histidinol-phosphate aminotransferase: 8268787; aspartate aminotransferase, cytoplasmic: 8268349, 8271205, 8271206; aspartate aminotransferase, mitochondrial: 8269363, 8271160; bifunctional aspartate aminotransferase and glutamate/aspartate-prephenate aminotransferase: 8265602.

Flavanone biosynthesis, p-coumaroyl-CoA => liquiritigenin (module M00940, partly present)
1) p-Coumaroyl-CoA <=> Isoliquiritigenin. p-Coumaroyl-CoA + 3 Malonyl-CoA + NADPH + H+ <=> Isoliquiritigenin + 4 CoA + 3 CO2 + NADP+ + H2O (R06568, EC 2.3.1.170). Catalysed by chalcone synthase: 8265625, 8270959, 8273082.
2) Isoliquiritigenin <=> Liquiritigenin (R06556, EC 5.5.1.6). Catalysed by chalcone isomerase: 8259554, 8264259.

Further reactions
* trans,trans-Farnesyl diphosphate <=> Presqualene diphosphate. 2 trans,trans-Farnesyl diphosphate <=> Diphosphate + Presqualene diphosphate (R00702, EC 2.5.1.21). Catalysed by farnesyl-diphosphate farnesyltransferase: 8284359.
* Presqualene diphosphate <=> Squalene. Presqualene diphosphate + NADPH + H+ <=> Diphosphate + Squalene + NADP+ (R02872, EC 2.5.1.21). Catalysed by farnesyl-diphosphate farnesyltransferase: 8284359.
* Squalene <=> (S)-2,3-Epoxysqualene. Squalene + Oxygen + [Reduced NADPH---hemoprotein reductase] <=> (S)-2,3-Epoxysqualene + [Oxidized NADPH---hemoprotein reductase] + H2O (R02874, EC 1.14.14.17). Catalysed by squalene monooxygenase: 8265245, 8267674, 8268892, 8272164, 8281344.
* Lanosterol <=> 4,4-Dimethyl-5alpha-cholesta-8,14,24-trien-3beta-ol. Lanosterol + 3 [Reduced NADPH---hemoprotein reductase] + 3 Oxygen <=> 4,4-Dimethyl-5alpha-cholesta-8,14,24-trien-3beta-ol + Formate + 3 [Oxidized NADPH---hemoprotein reductase] + 4 H2O (R05640, EC 1.14.14.154). Catalysed by sterol 14alpha-demethylase: 8285703.
* 4,4-Dimethyl-5alpha-cholesta-8,14,24-trien-3beta-ol <=> 14-Demethyllanosterol. 14-Demethyllanosterol + NADP+ <=> 4,4-Dimethyl-5alpha-cholesta-8,14,24-trien-3beta-ol + NADPH + H+ (R05639, EC 1.3.1.70). Catalysed by Delta14-sterol reductase: 8288379.
* Zymosterol <=> Fecosterol. S-Adenosyl-L-methionine + Zymosterol <=> S-Adenosyl-L-homocysteine + Fecosterol (R04427, EC 2.1.1.41). Catalysed by sterol 24-C-methyltransferase: 8259297, 8286298.
* Isopentenyl phosphate <=> Isopentenyl diphosphate. ATP + Isopentenyl phosphate <=> ADP + Isopentenyl diphosphate (R10093, EC 2.7.4.26). Catalysed by isopentenyl phosphate kinase: 8289160.
* (S)-2,3-Epoxysqualene <=> beta-Amyrin (R06469, EC 5.4.99.39). Catalysed by beta-amyrin synthase: 8259939, 8259940.
* beta-Amyrin <=> Oleanolic acid. beta-Amyrin + 3 Oxygen + 3 [Reduced NADPH---hemoprotein reductase] <=> Oleanolic acid + 3 [Oxidized NADPH---hemoprotein reductase] + 4 H2O (R10924, EC 1.14.14.126). Catalysed by beta-amyrin 28-monooxygenase: 8260767, 8262747, 8281375, 8282082, 8282102, 8282886, 8283916, 8283918.
* (+)-Pinoresinol <=> Lariciresinol. Lariciresinol + NADP+ <=> (+)-Pinoresinol + NADPH + H+ (R10225, EC 1.23.1.1). Catalysed by pinoresinol/lariciresinol reductase: 8284632, 8284633.
* Lariciresinol <=> Secoisolariciresinol. Secoisolariciresinol + NADP+ <=> Lariciresinol + NADPH + H+ (R10226, EC 1.23.1.2). Catalysed by pinoresinol/lariciresinol reductase: 8284632, 8284633.
* 4-Hydroxybenzoate + all-trans-Polyprenyl diphosphate <=> 4-Hydroxy-3-polyprenylbenzoate. all-trans-Polyprenyl diphosphate + 4-Hydroxybenzoate <=> 4-Hydroxy-3-polyprenylbenzoate + Diphosphate (R05000, EC 2.5.1.39). Catalysed by 4-hydroxybenzoate polyprenyltransferase: 8268185.
* 2-Methoxy-6-all-trans-polyprenyl-1,4-benzoquinol <=> 5-Methoxy-2-methyl-3-(all-trans-polyprenyl)benzene-1,4-diol. S-Adenosyl-L-methionine + 2-Methoxy-6-all-trans-polyprenyl-1,4-benzoquinol <=> S-Adenosyl-L-homocysteine + 5-Methoxy-2-methyl-3-(all-trans-polyprenyl)benzene-1,4-diol (R09737, EC 2.1.1.201). Catalysed by 2-methoxy-6-polyprenyl-1,4-benzoquinol methylase: 8279556.
* 3,4-Dihydroxy-L-phenylalanine <=> 4,5-seco-Dopa. 3,4-Dihydroxy-L-phenylalanine + Oxygen <=> 4,5-seco-Dopa (R08836, EC 1.13.11.-). Catalysed by 4,5-DOPA dioxygenase extradiol: 8285003.
* Indoleglycerol phosphate <=> Indole. Indoleglycerol phosphate <=> Indole + D-Glyceraldehyde 3-phosphate (R02340, EC 4.2.1.20). Catalysed by tryptophan synthase alpha chain: 8274723; tryptophan synthase beta chain: 8260816, 8284236.
* Formononetin <=> 2'-Hydroxyformononetin. Formononetin + [Reduced NADPH---hemoprotein reductase] + Oxygen <=> 2'-Hydroxyformononetin + [Oxidized NADPH---hemoprotein reductase] + H2O (R06560, EC 1.14.14.89, 1.14.14.90). Catalysed by isoflavone/4'-methoxyisoflavone 2'-hydroxylase: 8285607, 8285608.
* Canthaxanthin <=> Phoenicoxanthin. Canthaxanthin + 2 Reduced ferredoxin + H+ + Oxygen <=> Phoenicoxanthin + 2 Oxidized ferredoxin + H2O (R07568, EC 1.14.15.24). Catalysed by beta-carotene 3-hydroxylase: 8277101, 8287423.
* Phoenicoxanthin <=> Astaxanthin. Phoenicoxanthin + 2 Reduced ferredoxin + H+ + Oxygen <=> Astaxanthin + 2 Oxidized ferredoxin + H2O (R07572, EC 1.14.15.24). Catalysed by beta-carotene 3-hydroxylase: 8277101, 8287423.
* L-Arogenate <=> L-Phenylalanine. L-Arogenate <=> L-Phenylalanine + H2O + CO2 (R00691, EC 4.2.1.51, 4.2.1.91). Catalysed by arogenate/prephenate dehydratase: 8260688, 8267024, 8284188, 8289746.
* L-Glutamate + L-Cysteine => gamma-L-Glutamyl-L-cysteine. ATP + L-Glutamate + L-Cysteine <=> ADP + Orthophosphate + gamma-L-Glutamyl-L-cysteine (R00894, EC 6.3.2.2). Catalysed by glutamate---cysteine ligase: 8266472.
* (S)-2,3-Epoxysqualene <=> Lupeol (R06466, EC 5.4.99.41). Catalysed by lupeol synthase: 8280320.
* 24-Methylenecholesterol <=> 24-epi-Campesterol. 24-Methylenecholesterol + NADPH + H+ <=> 24-epi-Campesterol + NADP+ (R11096, EC 1.3.1.-). Catalysed by Delta24-sterol reductase: 8270547, 8286535.
* Campest-4-en-3-one <=> 5alpha-Campestan-3-one. Campest-4-en-3-one + NADPH + H+ <=> 5alpha-Campestan-3-one + NADP+ (R07429, EC 1.3.1.22). Catalysed by steroid 5-alpha-reductase: 8273440.
* Campestanol <=> 6-Deoxocathasterone. Campestanol + Oxygen + [Reduced NADPH---hemoprotein reductase] <=> 6-Deoxocathasterone + [Oxidized NADPH---hemoprotein reductase] + H2O (R07454, EC 1.14.14.178). Catalysed by steroid 22S-hydroxylase: 8273425; steroid 22S-hydroxylase: 8260354, 8288322.
* 6-Deoxocathasterone <=> 6-Deoxoteasterone. 6-Deoxocathasterone + Oxygen <=> 6-Deoxoteasterone + H2O (R07448, EC 1.14.-.-). Catalysed by 3-epi-6-deoxocathasterone 23-monooxygenase: 8279118; 3-epi-6-deoxocathasterone 23-monooxygenase: 8266971.
* 6-Deoxoteasterone <=> 3-Dehydro-6-deoxoteasterone. 6-Deoxoteasterone + [Reduced NADPH---hemoprotein reductase] + Oxygen <=> 3-Dehydro-6-deoxoteasterone + [Oxidized NADPH---hemoprotein reductase] + 2 H2O (R12965, EC 1.14.19.79). Catalysed by 3beta,22alpha-dihydroxysteroid 3-dehydrogenase: 8261035.
* 6-Oxocampestanol <=> Cathasterone. 6-Oxocampestanol + Oxygen + NADPH <=> Cathasterone + NADP+ + H2O (R07430, EC 1.14.13.-). Catalysed by steroid 22S-hydroxylase: 8273425.
* Cathasterone <=> Teasterone. Cathasterone + Oxygen + Reduced acceptor <=> Teasterone + H2O + Acceptor (R07431, EC 1.14.-.-). Catalysed by 3-epi-6-deoxocathasterone 23-monooxygenase: 8279118; 3-epi-6-deoxocathasterone 23-monooxygenase: 8266971.
* Typhasterol <=> Castasterone. Typhasterol + NADPH + H+ + Oxygen <=> Castasterone + NADP+ + H2O (R07470, EC 1.14.-.-). Catalysed by typhasterol/6-deoxotyphasterol 2alpha-hydroxylase: 8281723.
* trans,trans-Farnesyl diphosphate <=> delta-Cadinene. trans,trans-Farnesyl diphosphate <=> delta-Cadinene + Diphosphate (R02311, EC 4.2.3.13). Catalysed by alpha-copaene/(+)-delta-cadinene synthase: 8280754.
* trans,trans-Farnesyl diphosphate <=> ditrans,polycis-Polyprenyl diphosphate. trans,trans-Farnesyl diphosphate + n Isopentenyl diphosphate <=> ditrans,polycis-Polyprenyl diphosphate + n Diphosphate (R05556, EC 2.5.1.87). Catalysed by ditrans,polycis-polyprenyl diphosphate synthase: 8268767, 8279519, 8286444, 8289714, 8289715.
* trans,trans-Farnesyl diphosphate <=> alpha-Farnesene. trans,trans-Farnesyl diphosphate <=> alpha-Farnesene + Diphosphate (R08696, EC 4.2.3.46). Catalysed by alpha-farnesene synthase: 8267421.
* trans,trans-Farnesyl diphosphate <=> S-Farnesyl protein. trans,trans-Farnesyl diphosphate + Protein-cysteine <=> S-Farnesyl protein + Diphosphate (R09844, EC 2.5.1.58). Catalysed by protein farnesyltransferase subunit beta: 8269307; protein farnesyltransferase/geranylgeranyltransferase type-1 subunit alpha: 8266391.
* S-Farnesyl protein <=> Protein C-terminal S-farnesyl-L-cysteine. S-Farnesyl protein + H2O <=> Protein C-terminal S-farnesyl-L-cysteine + Peptide (R09845, EC 3.4.24.84). Catalysed by STE24 endopeptidase: 8286673; intramembrane prenyl-peptidase: 8267177.
* Protein C-terminal S-farnesyl-L-cysteine <=> Protein C-terminal S-farnesyl-L-cysteine methyl ester. S-Adenosyl-L-methionine + Protein C-terminal S-farnesyl-L-cysteine <=> S-Adenosyl-L-homocysteine + Protein C-terminal S-farnesyl-L-cysteine methyl ester (R04496, EC 2.1.1.100). Catalysed by protein-S-isoprenylcysteine O-methyltransferase: 8261997, 8285750.
* Farnesylcysteine <=> 2-trans,6-trans-Farnesal. Farnesylcysteine + Oxygen + H2O <=> 2-trans,6-trans-Farnesal + L-Cysteine + Hydrogen peroxide (R09562, EC 1.8.3.5, 1.8.3.6). Catalysed by prenylcysteine oxidase / farnesylcysteine lyase: 8270275.
* Protein C-terminal S-farnesyl-L-cysteine <=> Protein C-terminal S-farnesyl-L-cysteine methyl ester. Protein C-terminal S-farnesyl-L-cysteine + Methanol <=> Protein C-terminal S-farnesyl-L-cysteine methyl ester + H2O (R09846, EC 3.1.1.-). Catalysed by prenylcysteine alpha-carboxyl methylesterase: 8264512, 8276140.
* Lanosterol <=> 4,4-Dimethyl-5alpha-cholesta-8,14,24-trien-3beta-ol. Lanosterol + 6 Reduced ferredoxin + 6 H+ + 3 Oxygen <=> 4,4-Dimethyl-5alpha-cholesta-8,14,24-trien-3beta-ol + Formate + 6 Oxidized ferredoxin + 4 H2O (R12323, EC 1.14.15.36). Catalysed by sterol 14alpha-demethylase: 8285703.
* Zymosterol <=> 5alpha-Cholest-8-en-3beta-ol. Zymosterol + NADPH + H+ <=> 5alpha-Cholest-8-en-3beta-ol + NADP+ (R07498, EC 1.3.1.72). Catalysed by Delta24-sterol reductase: 8270547, 8286535.
* Acyl-carrier protein + Malonyl-CoA <=> Malonyl-[acyl-carrier protein]. Malonyl-CoA + Acyl-carrier protein <=> CoA + Malonyl-[acyl-carrier protein] (R01626, EC 2.3.1.39). Catalysed by [acyl-carrier-protein] S-malonyltransferase: 8270301.
* Acetyl-CoA + Oxaloacetate <=> Citrate. ATP + Citrate + CoA <=> ADP + Orthophosphate + Acetyl-CoA + Oxaloacetate (R00352, EC 2.3.3.8). Catalysed by ATP citrate (pro-S)-lyase: 8258819, 8274949, 8276478.
* Acetyl-CoA <=> Malonyl-CoA. ATP + Acetyl-CoA + HCO3- <=> ADP + Orthophosphate + Malonyl-CoA (R00742, EC 6.4.1.2). Catalysed by acetyl-CoA carboxylase, biotin carboxylase subunit: 8284571; acetyl-CoA carboxylase carboxyl transferase subunit alpha: 8261849, 8273441; acetyl-CoA carboxylase carboxyl transferase subunit beta: accD (11542326); acetyl-CoA carboxylase biotin carboxyl carrier protein: 8274267, 8285053; acetyl-CoA carboxylase / biotin carboxylase 1: 8263032.
* Acetaldehyde <=> Acetate. Acetaldehyde + NAD+ + H2O <=> Acetate + NADH + H+ (R00710, EC 1.2.1.3). Catalysed by aldehyde dehydrogenase (NAD+): 107262387, 8277775, 8282568, 8282865, 8289031; aldehyde dehydrogenase family 7 member A1: 8259358.
* Acetate <=> Acetyl-CoA. ATP + Acetate + CoA <=> AMP + Diphosphate + Acetyl-CoA (R00235, EC 6.2.1.1). Catalysed by acetyl-CoA synthetase: 8273050; acetate/butyrate---CoA ligase: 8258785, 8258786.
* Propanoyl-CoA + Acetyl-CoA <=> 2-Methylacetoacetyl-CoA. Propanoyl-CoA + Acetyl-CoA <=> CoA + 2-Methylacetoacetyl-CoA (R00927, EC 2.3.1.16). Catalysed by acetyl-CoA acyltransferase 1: 8265629, 8275360.
* cis-beta-D-Glucosyl-2-hydroxycinnamate <=> cis-2-Hydroxycinnamate. cis-beta-D-Glucosyl-2-hydroxycinnamate + H2O <=> cis-2-Hydroxycinnamate + D-Glucose (R04998, EC 3.2.1.21). Catalysed by beta-glucosidase: 8259856, 8259860, 8263453, 8264733, 8266333, 8268541, 8270581, 8272658, 8278007, 8289192, 8289199; beta-glucosidase: 8276364, 8281988, 8281990, 8282390, 8285423; beta-glucosidase: 8261632, 8280684, 8284233.
* trans-Cinnamate <=> Cinnamoyl-CoA. ATP + trans-Cinnamate + CoA <=> AMP + Diphosphate + Cinnamoyl-CoA (R02255, EC 6.2.1.12). Catalysed by 4-coumarate--CoA ligase: 8266336, 8270667, 8271779, 8275217, 8278423, 8278533, 8280301, 8280463, 8284003, 8286786.
* Cinnamoyl-CoA <=> p-Coumaroyl-CoA. Cinnamoyl-CoA + [Reduced NADPH---hemoprotein reductase] + Oxygen <=> p-Coumaroyl-CoA + [Oxidized NADPH---hemoprotein reductase] + H2O (R08815, EC 1.14.14.91). Catalysed by trans-cinnamate 4-monooxygenase: 8261059, 8282005.
* p-Coumaroyl-CoA <=> p-Coumaroyl quinic acid. p-Coumaroyl-CoA + Quinate <=> CoA + p-Coumaroyl quinic acid (R07432, EC 2.3.1.133). Catalysed by shikimate O-hydroxycinnamoyltransferase: 112537007, 8260126, 8261723, 8264821, 8264849, 8264850, 8266356, 8266358, 8266728, 8267026, 8273365, 8274229, 8278440, 8280259.
* p-Coumaroyl quinic acid <=> Chlorogenate. p-Coumaroyl quinic acid + [Reduced NADPH---hemoprotein reductase] + Oxygen <=> Chlorogenate + [Oxidized NADPH---hemoprotein reductase] + H2O (R04342, EC 1.14.14.96). Catalysed by 5-O-(4-coumaroyl)-D-quinate 3'-monooxygenase: 8277408, 8277879, 8277880.
* Caffeoyl-CoA <=> Chlorogenate. Caffeoyl-CoA + Quinate <=> CoA + Chlorogenate (R01945, EC 2.3.1.133). Catalysed by shikimate O-hydroxycinnamoyltransferase: 112537007, 8260126, 8261723, 8264821, 8264849, 8264850, 8266356, 8266358, 8266728, 8267026, 8273365, 8274229, 8278440, 8280259.
* Caffeoyl-CoA <=> Eriodictyol chalcone. Caffeoyl-CoA + 3 Malonyl-CoA <=> Eriodictyol chalcone + 4 CoA + 3 CO2 (R07988, EC 2.3.1.74). Catalysed by chalcone synthase: 8265625, 8270959, 8273082.
* Very-long-chain acyl-CoA + Malonyl-CoA <=> Very-long-chain 3-oxoacyl-CoA. Very-long-chain acyl-CoA + Malonyl-CoA <=> Very-long-chain 3-oxoacyl-CoA + CO2 + CoA (R10825, EC 2.3.1.199). Catalysed by 3-ketoacyl-CoA synthase: 8258614, 8262680, 8262681, 8266006, 8266007, 8266305, 8271426, 8273206, 8276218, 8278744, 8280191, 8280192, 8280193, 8283500, 8285180, 8285787, 8287224, 8288936.
* Malonyl-CoA <=> Dodecanoyl-[acyl-carrier protein]. Malonyl-CoA + Acetyl-CoA <=> Dodecanoyl-[acyl-carrier protein] (R11671). Catalysed by 3-oxoacyl-[acyl-carrier protein] reductase: 8266344, 8276521, 8276522, 8276529, 8278455; enoyl-[acyl-carrier protein] reductase I: 8266286, 8280423; [acyl-carrier-protein] S-malonyltransferase: 8270301.
* 4-Hydroxybenzoate + all-trans-Nonaprenyl diphosphate <=> 3-Nonaprenyl-4-hydroxybenzoate. all-trans-Nonaprenyl diphosphate + 4-Hydroxybenzoate <=> Diphosphate + 3-Nonaprenyl-4-hydroxybenzoate (R07273, EC 2.5.1.39). Catalysed by 4-hydroxybenzoate polyprenyltransferase: 8268185.
* (9Z,12Z,15Z)-Octadecatrienoic acid <=> 9(S)-HPOT. (9Z,12Z,15Z)-Octadecatrienoic acid + Oxygen <=> 9(S)-HPOT (R07864, EC 1.13.11.12). Catalysed by lipoxygenase: 8259705, 8260968, 8274392, 8274394, 8278422, 8279511, 8279513, 8287142, 8287572.
* 9(S)-HPOT <=> 9,10-EOT. 9(S)-HPOT <=> 9,10-EOT + H2O (R07865, EC 4.2.1.92). Catalysed by hydroperoxide dehydratase: 8260919.
* 9(S)-HPOT <=> 3,6-Nonadienal + 9-Oxononanoic acid. 9(S)-HPOT <=> 9-Oxononanoic acid + 3,6-Nonadienal (R07868). Catalysed by hydroperoxide lyase: 8276186.
* (9Z,12Z,15Z)-Octadecatrienoic acid <=> 2(R)-HPOT. (9Z,12Z,15Z)-Octadecatrienoic acid + Oxygen <=> 2(R)-HPOT (R12775, EC 1.13.11.92). Catalysed by fatty acid alpha-dioxygenase: 8260089, 8280559, 8280584.
* 13(S)-HPOT <=> 3-Hexenal + 12-Oxo-9(Z)-dodecenoic acid. 13(S)-HPOT <=> 12-Oxo-9(Z)-dodecenoic acid + 3-Hexenal (R07870). Catalysed by hydroperoxide lyase: 8276186.
* 3-Hexenal <=> 3-Hexenol. 3-Hexenal + NADH + H+ <=> 3-Hexenol + NAD+ (R10783, EC 1.1.1.1). Catalysed by alcohol dehydrogenase class-P: 8277844, 8277848.
* Mandelonitrile <=> Hydrogen cyanide. Mandelonitrile <=> Hydrogen cyanide + Benzaldehyde (R01767, EC 4.1.2.10). Catalysed by (R)-mandelonitrile lyase: 107260750.
* L-Cysteine + Hydrogen cyanide <=> 3-Cyano-L-alanine. L-Cysteine + Hydrogen cyanide <=> Hydrogen sulfide + 3-Cyano-L-alanine (R03524, EC 4.4.1.9). Catalysed by L-3-cyanoalanine synthase/ cysteine synthase: 8261899, 8278514.
* 3-Cyano-L-alanine <=> L-Aspartate. 3-Cyano-L-alanine + 2 H2O <=> L-Aspartate + Ammonia (R00486, EC 3.5.5.4). Catalysed by beta-cyano-L-alanine hydratase/nitrilase: 8263319, 8263320, 8263321, 8263322.
* L-Aspartate <=> Oxaloacetate. L-Aspartate + 2-Oxoglutarate <=> Oxaloacetate + L-Glutamate (R00355, EC 2.6.1.1). Catalysed by aspartate aminotransferase, chloroplastic: 8274213; aspartate aminotransferase, cytoplasmic: 8268349, 8271205, 8271206; aspartate aminotransferase, mitochondrial: 8269363, 8271160.
* Oxaloacetate <=> Phosphoenolpyruvate. ATP + Oxaloacetate <=> ADP + Phosphoenolpyruvate + CO2 (R00341, EC 4.1.1.49). Catalysed by phosphoenolpyruvate carboxykinase (ATP): 8288066, 8288715, 8288718.
* Pyruvate <=> Phosphoenolpyruvate. ATP + Pyruvate <=> ADP + Phosphoenolpyruvate (R00200, EC 2.7.1.40). Catalysed by pyruvate kinase: 8260411, 8260756, 8263597, 8268911, 8268912, 8274371, 8274900, 8276535, 8277060, 8280200, 8282154, 8284630.
* Pyruvate <=> Acetyl-CoA. Pyruvate + CoA + NAD+ <=> Acetyl-CoA + CO2 + NADH + H+ (R00209, EC 1.2.1.104). Catalysed by pyruvate dehydrogenase E1 component subunit alpha: 8265173, 8270364; pyruvate dehydrogenase E1 component subunit beta: 8264092, 8275015; dihydrolipoyl dehydrogenase: 8258791, 8261311; pyruvate dehydrogenase E2 component (dihydrolipoyllysine-residue acetyltransferase): 8262738, 8269690, 8279006, 8284695.
* Phenylacetothiohydroximate <=> Benzyl-desulfoglucosinolate. UDP-glucose + Phenylacetothiohydroximate <=> UDP + Desulfoglucotropeolin (R03213, EC 2.4.1.195). Catalysed by N-hydroxythioamide S-beta-glucosyltransferase: 8270386.
* Caffeate <=> Caffeoyl-CoA. ATP + Caffeate + CoA <=> AMP + Diphosphate + Caffeoyl-CoA (R01943, EC 6.2.1.12). Catalysed by 4-coumarate--CoA ligase: 8266336, 8270667, 8271779, 8275217, 8278423, 8278533, 8280301, 8280463, 8284003, 8286786.
* Caffeate <=> Ferulate. S-Adenosyl-L-methionine + Caffeate <=> S-Adenosyl-L-homocysteine + Ferulate (R03366, EC 2.1.1.68). Catalysed by caffeic acid 3-O-methyltransferase / acetylserotonin O-methyltransferase / flavone 3'-O-methyltransferase: 8262723, 8270912, 8270961, 8270962, 8282965, 8285506, 8288877.
* Ferulate <=> Feruloyl-CoA. ATP + Ferulate + CoA <=> AMP + Diphosphate + Feruloyl-CoA (R02194, EC 6.2.1.12). Catalysed by 4-coumarate--CoA ligase: 8266336, 8270667, 8271779, 8275217, 8278423, 8278533, 8280301, 8280463, 8284003, 8286786.
* 5-Hydroxyferuloyl-CoA <=> 5-Hydroxyconiferaldehyde. 5-Hydroxyferuloyl-CoA + NADPH + H+ <=> 5-Hydroxyconiferaldehyde + CoA + NADP+ (R06569, EC 1.2.1.44). Catalysed by cinnamoyl-CoA reductase: 8259741.
* 5-Hydroxyconiferaldehyde <=> 5-Hydroxyconiferyl alcohol. 5-Hydroxyconiferaldehyde + NADPH + H+ <=> 5-Hydroxyconiferyl alcohol + NADP+ (R06570, EC 1.1.1.195). Catalysed by cinnamyl-alcohol dehydrogenase: 8267819, 8267993, 8278489, 8285594, 8288114; cinnamyl-alcohol dehydrogenase: 8265495, 8265497.
* 5-Hydroxyconiferyl alcohol <=> Sinapyl alcohol. 5-Hydroxyconiferyl alcohol + S-Adenosyl-L-methionine <=> Sinapyl alcohol + S-Adenosyl-L-homocysteine (R06577, EC 2.1.1.68). Catalysed by caffeic acid 3-O-methyltransferase / acetylserotonin O-methyltransferase / flavone 3'-O-methyltransferase: 8262723, 8270912, 8270961, 8270962, 8282965, 8285506, 8288877.
* Sinapyl alcohol <=> Syringyl lignin (R03919, EC 1.11.1.7). Catalysed by peroxidase: 107260939, 107261130, 107261154, 107261388, 107262128, 112534514, 112537088, 8258115, 8258320, 8258720, 8258841, 8259183, 8259519, 8261036, 8262365, 8262367, 8262435, 8264275, 8264618, 8265432, 8265434, 8265436, 8265438, 8265439, 8267084, 8267383, 8267824, 8268089, 8269359, 8269361, 8269362, 8270262, 8271438, 8272595, 8273525, 8274508, 8275454, 8275780, 8275889, 8277729, 8277730, 8277731, 8277851, 8278026, 8278124, 8279126, 8281393, 8282263, 8282751, 8283103, 8283104, 8283105, 8283183, 8283187, 8283272, 8283279, 8283280, 8283294, 8283295, 8283296, 8283399, 8284199, 8284550, 8285000, 8286481, 8287202, 8289058, 8289154; peroxiredoxin 6: 8262608.
* 5-Hydroxyferuloyl-CoA <=> Sinapoyl-CoA. 5-Hydroxyferuloyl-CoA + S-Adenosyl-L-methionine <=> Sinapoyl-CoA + S-Adenosyl-L-homocysteine (R06578, EC 2.1.1.104). Catalysed by caffeoyl-CoA O-methyltransferase: 8265095, 8265096, 8272283, 8288340, 8289464, 8289465, 8289466.
* Feruloyl-CoA <=> 6-Hydroxyferuloyl-CoA. Feruloyl-CoA + 2-Oxoglutarate + Oxygen <=> 6-Hydroxyferuloyl-CoA + Succinate + CO2 (R11549, EC 1.14.11.61). Catalysed by feruloyl-CoA 6-hydroxylase: 8282975, 8282976, 8282977, 8282978.
* Scopoletin <=> Scopolin. UDP-glucose + Scopoletin <=> UDP + Scopolin (R03594, EC 2.4.1.128). Catalysed by scopoletin glucosyltransferase: 8288156, 8288157, 8288158, 8288160, 8288162, 8288164.
* Scopoletin <=> Fraxetin. Scopoletin + 2-Oxoglutarate + Oxygen <=> Fraxetin + Succinate + CO2 (R12222, EC 1.14.11.60). Catalysed by scopoletin 8-hydroxylase: 107260838, 8272615.
* Fraxetin <=> Sideretin. Fraxetin + [Reduced NADPH---hemoprotein reductase] + Oxygen <=> Sideretin + [Oxidized NADPH---hemoprotein reductase] + H2O (R12223, EC 1.14.14.164). Catalysed by fraxetin 5-hydroxylase: 8260896, 8260897, 8260900.
* Ferulate <=> 5-Hydroxyferulic acid. Ferulate + NADPH + H+ + Oxygen <=> 5-Hydroxyferulic acid + NADP+ + H2O (R07440, EC 1.14.13.-). Catalysed by ferulate-5-hydroxylase: 8284363, 8284724.
* 5-Hydroxyferulic acid <=> Sinapate. S-Adenosyl-L-methionine + 5-Hydroxyferulic acid <=> S-Adenosyl-L-homocysteine + Sinapate (R02379, EC 2.1.1.68). Catalysed by caffeic acid 3-O-methyltransferase / acetylserotonin O-methyltransferase / flavone 3'-O-methyltransferase: 8262723, 8270912, 8270961, 8270962, 8282965, 8285506, 8288877.
* Sinapate <=> Sinapoyl-CoA. ATP + Sinapate + CoA <=> AMP + Diphosphate + Sinapoyl-CoA (R02221, EC 6.2.1.12). Catalysed by 4-coumarate--CoA ligase: 8266336, 8270667, 8271779, 8275217, 8278423, 8278533, 8280301, 8280463, 8284003, 8286786.
* 5-Hydroxyferulic acid <=> 5-Hydroxyferuloyl-CoA. 5-Hydroxyferulic acid + CoA + ATP <=> 5-Hydroxyferuloyl-CoA + AMP + Diphosphate (R06583, EC 6.2.1.12). Catalysed by 4-coumarate--CoA ligase: 8266336, 8270667, 8271779, 8275217, 8278423, 8278533, 8280301, 8280463, 8284003, 8286786.
* L-Tyrosine <=> 3,4-Dihydroxy-L-phenylalanine. Oxygen + 2 L-Tyrosine <=> 2 3,4-Dihydroxy-L-phenylalanine (R00031, EC 1.10.3.1). Catalysed by polyphenol oxidase: 8278545.
* 3,4-Dihydroxy-L-phenylalanine <=> Dopamine. 3,4-Dihydroxy-L-phenylalanine <=> Dopamine + CO2 (R02080, EC 4.1.1.28). Catalysed by aromatic-L-amino-acid/L-tryptophan decarboxylase: 8266698, 8277124.
* Dopamine <=> 3,4-Dihydroxyphenylacetaldehyde. Dopamine + H2O + Oxygen <=> 3,4-Dihydroxyphenylacetaldehyde + Ammonia + Hydrogen peroxide (R04300, EC 1.4.3.21). Catalysed by primary-amine oxidase: 8261466, 8261468, 8261470, 8261471, 8272134, 8272135, 8273500, 8278300.
* L-Tyrosine <=> 3-(4-Hydroxyphenyl)pyruvate. L-Tyrosine + 2-Oxoglutarate <=> 3-(4-Hydroxyphenyl)pyruvate + L-Glutamate (R00734, EC 2.6.1.1, 2.6.1.5, 2.6.1.9). Catalysed by aspartate aminotransferase, chloroplastic: 8274213; tyrosine aminotransferase: 8263465, 8269138, 8269139; histidinol-phosphate aminotransferase: 8268787; aspartate aminotransferase, cytoplasmic: 8268349, 8271205, 8271206; aspartate aminotransferase, mitochondrial: 8269363, 8271160; bifunctional aspartate aminotransferase and glutamate/aspartate-prephenate aminotransferase: 8265602.
* L-Tyrosine <=> Tyramine. L-Tyrosine <=> Tyramine + CO2 (R00736, EC 4.1.1.28). Catalysed by aromatic-L-amino-acid/L-tryptophan decarboxylase: 8266698, 8277124.
* Caffeic aldehyde <=> Caffeoyl-CoA. Caffeic aldehyde + CoA + NADP+ <=> Caffeoyl-CoA + NADPH + H+ (R01941, EC 1.2.1.44). Catalysed by cinnamoyl-CoA reductase: 8259741.
* Caffeic aldehyde <=> Caffeyl alcohol. Caffeic aldehyde + NADPH + H+ <=> Caffeyl alcohol + NADP+ (R06571, EC 1.1.1.195). Catalysed by cinnamyl-alcohol dehydrogenase: 8267819, 8267993, 8278489, 8285594, 8288114.
* Caffeyl alcohol <=> Coniferyl alcohol. Caffeyl alcohol + S-Adenosyl-L-methionine <=> Coniferyl alcohol + S-Adenosyl-L-homocysteine (R06575, EC 2.1.1.68). Catalysed by caffeic acid 3-O-methyltransferase / acetylserotonin O-methyltransferase / flavone 3'-O-methyltransferase: 8262723, 8270912, 8270961, 8270962, 8282965, 8285506, 8288877.
* Coniferyl alcohol <=> Coniferin. UDP-glucose + Coniferyl alcohol <=> UDP + Coniferin (R02594, EC 2.4.1.111). Catalysed by coniferyl-alcohol glucosyltransferase: 8264186.
* Coniferyl alcohol <=> Guaiacyl lignin (R02596, EC 1.11.1.7). Catalysed by peroxidase: 107260939, 107261130, 107261154, 107261388, 107262128, 112534514, 112537088, 8258115, 8258320, 8258720, 8258841, 8259183, 8259519, 8261036, 8262365, 8262367, 8262435, 8264275, 8264618, 8265432, 8265434, 8265436, 8265438, 8265439, 8267084, 8267383, 8267824, 8268089, 8269359, 8269361, 8269362, 8270262, 8271438, 8272595, 8273525, 8274508, 8275454, 8275780, 8275889, 8277729, 8277730, 8277731, 8277851, 8278026, 8278124, 8279126, 8281393, 8282263, 8282751, 8283103, 8283104, 8283105, 8283183, 8283187, 8283272, 8283279, 8283280, 8283294, 8283295, 8283296, 8283399, 8284199, 8284550, 8285000, 8286481, 8287202, 8289058, 8289154; peroxiredoxin 6: 8262608.
* Coniferyl alcohol <=> 5-Hydroxyconiferyl alcohol. Coniferyl alcohol + NADPH + H+ + Oxygen <=> 5-Hydroxyconiferyl alcohol + NADP+ + H2O (R06573, EC 1.14.13.-). Catalysed by ferulate-5-hydroxylase: 8284363, 8284724.
* Caffeic aldehyde <=> Coniferyl aldehyde. Caffeic aldehyde + S-Adenosyl-L-methionine <=> Coniferyl aldehyde + S-Adenosyl-L-homocysteine (R06574, EC 2.1.1.68). Catalysed by caffeic acid 3-O-methyltransferase / acetylserotonin O-methyltransferase / flavone 3'-O-methyltransferase: 8262723, 8270912, 8270961, 8270962, 8282965, 8285506, 8288877.
* Coniferyl aldehyde <=> Ferulate. Coniferyl aldehyde + H2O + NAD+ <=> Ferulate + NADH + H+ (R05700, EC 1.2.1.68). Catalysed by coniferyl-aldehyde dehydrogenase: 8284818, 8284821.
* Coniferyl aldehyde <=> Ferulate. Coniferyl aldehyde + H2O + NADP+ <=> Ferulate + NADPH + H+ (R05701, EC 1.2.1.68). Catalysed by coniferyl-aldehyde dehydrogenase: 8284818, 8284821.
* 4-Coumaryl alcohol <=> 4-Hydroxycinnamyl alcohol 4-D-glucoside. UDP-glucose + 4-Coumaryl alcohol <=> UDP + 4-Hydroxycinnamyl alcohol 4-D-glucoside (R04005, EC 2.4.1.111). Catalysed by coniferyl-alcohol glucosyltransferase: 8264186.
* 4-Coumaryl alcohol <=> p-Hydroxyphenyl lignin (R04007, EC 1.11.1.7). Catalysed by peroxidase: 107260939, 107261130, 107261154, 107261388, 107262128, 112534514, 112537088, 8258115, 8258320, 8258720, 8258841, 8259183, 8259519, 8261036, 8262365, 8262367, 8262435, 8264275, 8264618, 8265432, 8265434, 8265436, 8265438, 8265439, 8267084, 8267383, 8267824, 8268089, 8269359, 8269361, 8269362, 8270262, 8271438, 8272595, 8273525, 8274508, 8275454, 8275780, 8275889, 8277729, 8277730, 8277731, 8277851, 8278026, 8278124, 8279126, 8281393, 8282263, 8282751, 8283103, 8283104, 8283105, 8283183, 8283187, 8283272, 8283279, 8283280, 8283294, 8283295, 8283296, 8283399, 8284199, 8284550, 8285000, 8286481, 8287202, 8289058, 8289154; peroxiredoxin 6: 8262608.
* 5-O-Caffeoylshikimic acid <=> Caffeate. 5-O-Caffeoylshikimic acid + H2O <=> Caffeate + Shikimate (R10701, EC 3.1.1.-). Catalysed by caffeoylshikimate esterase: 8258857, 8259873, 8271369, 8272336, 8280149.
* Sinapoyl aldehyde <=> Sinapoyl-CoA. Sinapoyl aldehyde + CoA + NADP+ <=> Sinapoyl-CoA + NADPH + H+ (R02220, EC 1.2.1.44). Catalysed by cinnamoyl-CoA reductase: 8259741.
* Sinapoyl aldehyde <=> Sinapate. Sinapoyl aldehyde + NAD+ + H2O <=> Sinapate + NADH + H+ (R07441, EC 1.2.1.68). Catalysed by coniferyl-aldehyde dehydrogenase: 8284818, 8284821.
* Sinapoyl aldehyde <=> Sinapate. Sinapoyl aldehyde + NADP+ + H2O <=> Sinapate + NADPH + H+ (R07442, EC 1.2.1.68). Catalysed by coniferyl-aldehyde dehydrogenase: 8284818, 8284821.
* Geranylgeranyl diphosphate <=> Phytyl diphosphate. Geranylgeranyl diphosphate + 3 H+ + 3 NADPH <=> Phytyl diphosphate + 3 NADP+ (R02063, EC 1.3.1.83). Catalysed by geranylgeranyl diphosphate/geranylgeranyl-bacteriochlorophyllide a reductase: 8263422, 8268692.
* Geranylgeranyl diphosphate <=> Casbene. Geranylgeranyl diphosphate <=> Casbene + Diphosphate (R02064, EC 4.2.3.8). Catalysed by casbene synthase: 8259981, 8259984.
* Geranylgeranyl diphosphate <=> all-trans-Nonaprenyl diphosphate. Geranylgeranyl diphosphate + 5 Isopentenyl diphosphate <=> all-trans-Nonaprenyl diphosphate + 5 Diphosphate (R09251, EC 2.5.1.85). Catalysed by all-trans-nonaprenyl-diphosphate synthase: 8258714.
* (E,E)-Geranyllinalool <=> (E,E)-4,8,12-Trimethyltrideca-1,3,7,11-tetraene. (E,E)-Geranyllinalool + [Reduced NADPH---hemoprotein reductase] + Oxygen <=> (E,E)-4,8,12-Trimethyltrideca-1,3,7,11-tetraene + But-3-en-2-one + [Oxidized NADPH---hemoprotein reductase] + 2 H2O (R10562, EC 1.14.14.58). Catalysed by trimethyltridecatetraene/dimethylnonatriene synthase: 8286091.
* ent-7alpha-Hydroxykaur-16-en-19-oic acid <=> 6beta,7beta-Dihydroxykaurenoic acid. ent-7alpha-Hydroxykaur-16-en-19-oic acid + [Reduced NADPH---hemoprotein reductase] + Oxygen <=> 6beta,7beta-Dihydroxykaurenoic acid + [Oxidized NADPH---hemoprotein reductase] + H2O (R06296, EC 1.14.14.107). Catalysed by ent-kaurenoic acid monooxygenase: 8266689.
* all-trans-Neurosporene <=> beta-Zeacarotene (R04801, EC 5.5.1.19). Catalysed by lycopene beta-cyclase: 8286646.
* Dimethylallyl diphosphate <=> tRNA containing 6-isopentenyladenosine. Dimethylallyl diphosphate + tRNA adenine <=> Diphosphate + tRNA containing 6-isopentenyladenosine (R01122, EC 2.5.1.75). Catalysed by tRNA dimethylallyltransferase: 8269651, 8287515.
* cis-Zeatin <=> O-beta-D-Glucopyranosyl-cis-zeatin. UDP-glucose + cis-Zeatin <=> UDP + O-beta-D-Glucopyranosyl-cis-zeatin (R07260, EC 2.4.1.215). Catalysed by cis-zeatin O-glucosyltransferase: 8271805, 8271807.
* Dimethylallyl diphosphate <=> N6-(delta2-Isopentenyl)-adenosine 5'-monophosphate. Dimethylallyl diphosphate + AMP <=> Diphosphate + N6-(delta2-Isopentenyl)-adenosine 5'-monophosphate (R04038, EC 2.5.1.27). Catalysed by adenylate dimethylallyltransferase (cytokinin synthase): 8266786, 8271502, 8279533, 8279540, 8280935.
* N6-(delta2-Isopentenyl)-adenosine 5'-monophosphate <=> trans-Zeatin riboside monophosphate. N6-(delta2-Isopentenyl)-adenosine 5'-monophosphate + [Reduced NADPH---hemoprotein reductase] + Oxygen <=> trans-Zeatin riboside monophosphate + [Oxidized NADPH---hemoprotein reductase] + H2O (R08055). Catalysed by cytokinin trans-hydroxylase: 8261176.
* Dihydrozeatin <=> Dihydrozeatin-O-glucoside. Dihydrozeatin + UDP-glucose <=> Dihydrozeatin-O-glucoside + UDP (R08076, EC 2.4.1.-). Catalysed by UDP-glucosyltransferase 73C: 8272193, 8281542, 8283955, 8283958.
* N6-(Delta2-Isopentenyl)-adenine <=> Adenine. N6-(Delta2-Isopentenyl)-adenine + H2O + Acceptor <=> Adenine + 3-Methyl-2-butenal + Reduced acceptor (R05708, EC 1.5.99.12). Catalysed by cytokinin dehydrogenase: 8258580, 8259348, 8272556, 8272618, 8275787.
* Dimethylallyl diphosphate <=> Isopentenyladenosine-5'-triphosphate. Dimethylallyl diphosphate + ATP <=> Isopentenyladenosine-5'-triphosphate + Diphosphate (R08051, EC 2.5.1.112). Catalysed by adenylate dimethylallyltransferase (cytokinin synthase): 8266786, 8271502, 8279533, 8279540, 8280935.
* Isopentenyladenosine-5'-triphosphate <=> trans-Zeatin riboside triphosphate. Isopentenyladenosine-5'-triphosphate + [Reduced NADPH---hemoprotein reductase] + Oxygen <=> trans-Zeatin riboside triphosphate + [Oxidized NADPH---hemoprotein reductase] + H2O (R08053). Catalysed by cytokinin trans-hydroxylase: 8261176.
